One subsystem of AGORA2 Sarcina nov ERR1022316, a genome-scale metabolic model of Sarcina nov ERR1022316, version 2.01: 144 reactions and 129 genes (part 1 of 2).

- Acetaldehyde [extracellular space] <=> Acetaldehyde [cytosol]. Acetaldehyde Reversible Transport, no gene assigned.
- N-acetyl-D-glucosamine [extracellular space] + Phosphoenolpyruvate [cytosol] => N-acetyl-D-glucosamine 6-phosphate(2-) [cytosol] + Pyruvate [cytosol]. N-Acetyl-D-glucosamine transport via PEP:Pyr PTS (EC 2.7.1.69), encoded by ERR1022316.contigs.RAST.CDS.3724 and (ERR1022316.contigs.RAST.CDS.1504 or ERR1022316.contigs.RAST.CDS.623) and (ERR1022316.contigs.RAST.CDS.623 or ERR1022316.contigs.RAST.CDS.1504) and unknown gene.
- Acetate [extracellular space] <=> Acetate [cytosol]. acetate transporter, no gene assigned.
- Adenosine [extracellular space] + H+ [extracellular space] <=> Adenosine [cytosol] + H+ [cytosol]. Adenosine Transport Cnt3, encoded by ERR1022316.contigs.RAST.CDS.1439.
- Adenosylcobalamin [extracellular space] + ATP [cytosol] + H2O [cytosol] => Adenosylcobalamin [cytosol] + ADP [cytosol] + H+ [cytosol] + phosphate [cytosol]. Adenosylcobalamin transport via ABC system, encoded by (ERR1022316.contigs.RAST.CDS.1908 or ERR1022316.contigs.RAST.CDS.2848) and (ERR1022316.contigs.RAST.CDS.1909 or ERR1022316.contigs.RAST.CDS.2847) and (ERR1022316.contigs.RAST.CDS.2849 or ERR1022316.contigs.RAST.CDS.1907).
- L-alanyl-L-aspartate [extracellular space] + ATP [cytosol] + H2O [cytosol] => ADP [cytosol] + L-alanyl-L-aspartate [cytosol] + H+ [cytosol] + phosphate [cytosol]. L-alanyl-L-aspartate transport via ABC system, encoded by ERR1022316.contigs.RAST.CDS.295 or ERR1022316.contigs.RAST.CDS.293 or ERR1022316.contigs.RAST.CDS.294 or (ERR1022316.contigs.RAST.CDS.214 or ERR1022316.contigs.RAST.CDS.3329 or ERR1022316.contigs.RAST.CDS.296 or ERR1022316.contigs.RAST.CDS.2006 or ERR1022316.contigs.RAST.CDS.3326).
- L-alanyl-L-glutamine [extracellular space] + ATP [cytosol] + H2O [cytosol] => ADP [cytosol] + L-alanyl-L-glutamine [cytosol] + H+ [cytosol] + phosphate [cytosol]. L-alanyl-L-glutamine transport via ABC system, encoded by ERR1022316.contigs.RAST.CDS.295 or ERR1022316.contigs.RAST.CDS.293 or ERR1022316.contigs.RAST.CDS.294 or (ERR1022316.contigs.RAST.CDS.3326 or ERR1022316.contigs.RAST.CDS.2006 or ERR1022316.contigs.RAST.CDS.3329 or ERR1022316.contigs.RAST.CDS.296 or ERR1022316.contigs.RAST.CDS.214).
- L-alanyl-L-glutamate [extracellular space] + ATP [cytosol] + H2O [cytosol] => ADP [cytosol] + L-alanyl-L-glutamate [cytosol] + H+ [cytosol] + phosphate [cytosol]. L-alanyl-L-glutamate transport via ABC system, encoded by ERR1022316.contigs.RAST.CDS.295 or ERR1022316.contigs.RAST.CDS.293 or ERR1022316.contigs.RAST.CDS.294 or (ERR1022316.contigs.RAST.CDS.296 or ERR1022316.contigs.RAST.CDS.3329 or ERR1022316.contigs.RAST.CDS.214 or ERR1022316.contigs.RAST.CDS.3326 or ERR1022316.contigs.RAST.CDS.2006).
- L-alanylglycine [extracellular space] + ATP [cytosol] + H2O [cytosol] => ADP [cytosol] + L-alanylglycine [cytosol] + H+ [cytosol] + phosphate [cytosol]. L-alanylglycine transport via ABC system, encoded by ERR1022316.contigs.RAST.CDS.295 or ERR1022316.contigs.RAST.CDS.293 or ERR1022316.contigs.RAST.CDS.294 or (ERR1022316.contigs.RAST.CDS.2006 or ERR1022316.contigs.RAST.CDS.3326 or ERR1022316.contigs.RAST.CDS.214 or ERR1022316.contigs.RAST.CDS.296 or ERR1022316.contigs.RAST.CDS.3329).
- L-alanyl-L-histidine [extracellular space] + ATP [cytosol] + H2O [cytosol] => ADP [cytosol] + L-alanyl-L-histidine [cytosol] + H+ [cytosol] + phosphate [cytosol]. L-alanyl-L-histidine transport via ABC system, encoded by ERR1022316.contigs.RAST.CDS.295 or ERR1022316.contigs.RAST.CDS.293 or ERR1022316.contigs.RAST.CDS.294 or (ERR1022316.contigs.RAST.CDS.3329 or ERR1022316.contigs.RAST.CDS.296 or ERR1022316.contigs.RAST.CDS.214 or ERR1022316.contigs.RAST.CDS.3326 or ERR1022316.contigs.RAST.CDS.2006).
- L-alanyl-L-leucine [extracellular space] + ATP [cytosol] + H2O [cytosol] => ADP [cytosol] + L-alanyl-L-leucine [cytosol] + H+ [cytosol] + phosphate [cytosol]. L-alanyl-L-leucine transport via ABC system, encoded by ERR1022316.contigs.RAST.CDS.295 or ERR1022316.contigs.RAST.CDS.293 or ERR1022316.contigs.RAST.CDS.294 or (ERR1022316.contigs.RAST.CDS.3329 or ERR1022316.contigs.RAST.CDS.296 or ERR1022316.contigs.RAST.CDS.214 or ERR1022316.contigs.RAST.CDS.3326 or ERR1022316.contigs.RAST.CDS.2006).
- L-alanyl-L-threonine [extracellular space] + ATP [cytosol] + H2O [cytosol] => ADP [cytosol] + L-alanyl-L-threonine [cytosol] + H+ [cytosol] + phosphate [cytosol]. L-alanyl-L-threonine transport via ABC system, encoded by ERR1022316.contigs.RAST.CDS.295 or ERR1022316.contigs.RAST.CDS.293 or ERR1022316.contigs.RAST.CDS.294 or (ERR1022316.contigs.RAST.CDS.2006 or ERR1022316.contigs.RAST.CDS.3326 or ERR1022316.contigs.RAST.CDS.214 or ERR1022316.contigs.RAST.CDS.296 or ERR1022316.contigs.RAST.CDS.3329).
- L-alanine [extracellular space] + H+ [extracellular space] <=> L-alanine [cytosol] + H+ [cytosol]. L-Alanine Reversible Transport via Proton Symport, encoded by ERR1022316.contigs.RAST.CDS.1277.
- Allantoin [extracellular space] + H+ [extracellular space] <=> Allantoin [cytosol] + H+ [cytosol]. Allatoin transport in via proton symport, encoded by ERR1022316.contigs.RAST.CDS.3554.
- Arbutin [extracellular space] + Phosphoenolpyruvate [cytosol] => Arbutin 6-phosphate [cytosol] + Pyruvate [cytosol]. arbutin transport via PEP:Pyr PTS, encoded by ERR1022316.contigs.RAST.CDS.3724 and unknown gene and (ERR1022316.contigs.RAST.CDS.2493 or ERR1022316.contigs.RAST.CDS.1639 or ERR1022316.contigs.RAST.CDS.2567 or ERR1022316.contigs.RAST.CDS.962) and (ERR1022316.contigs.RAST.CDS.962 or ERR1022316.contigs.RAST.CDS.1639 or ERR1022316.contigs.RAST.CDS.2493 or ERR1022316.contigs.RAST.CDS.2567) and (ERR1022316.contigs.RAST.CDS.2567 or ERR1022316.contigs.RAST.CDS.2493 or ERR1022316.contigs.RAST.CDS.1639 or ERR1022316.contigs.RAST.CDS.962).
- L-arabinose [extracellular space] + ATP [cytosol] + H2O [cytosol] => ADP [cytosol] + L-arabinose [cytosol] + H+ [cytosol] + phosphate [cytosol]. L-arabinose transport via ABC system (EC 3.6.3.17), encoded by ((ERR1022316.contigs.RAST.CDS.2853 or ERR1022316.contigs.RAST.CDS.1655 or ERR1022316.contigs.RAST.CDS.2533) and (ERR1022316.contigs.RAST.CDS.1656 or ERR1022316.contigs.RAST.CDS.120) and (ERR1022316.contigs.RAST.CDS.1654 or ERR1022316.contigs.RAST.CDS.2854)) or ERR1022316.contigs.RAST.CDS.2342 or (unknown gene and ERR1022316.contigs.RAST.CDS.3282 and unknown gene).
- (R)-3-hydroxybutyrate [extracellular space] <=> (R)-3-hydroxybutyrate [cytosol]. Transport of (R)-3-hydroxybutanoate [extraorganism-cytosol](passive), encoded by ERR1022316.contigs.RAST.CDS.2855.
- ATP [cytosol] + Biotin [extracellular space] + H2O [cytosol] => ADP [cytosol] + Biotin [cytosol] + H+ [cytosol] + phosphate [cytosol]. Biotin transport via ABC system, encoded by ERR1022316.contigs.RAST.CDS.1997.
- ATP [cytosol] + butanesulfonate [extracellular space] + H2O [cytosol] => ADP [cytosol] + butanesulfonate [cytosol] + H+ [cytosol] + phosphate [cytosol]. butanesulfonate transport via ABC system, encoded by unknown gene and ERR1022316.contigs.RAST.CDS.1682 and unknown gene.
- Benzamide [extracellular space] + H+ [extracellular space] <=> Benzamide [cytosol] + H+ [cytosol]. Benzamide transport via proton symport, no gene assigned.
- benzoate [cytosol] => benzoate [extracellular space]. beta-glucuronidase reaction product export Benzoate, no gene assigned.
- 1,5-Diaminopentane [cytosol] + H+ [extracellular space] + L-lysine [extracellular space] <=> 1,5-Diaminopentane [extracellular space] + H+ [cytosol] + L-lysine [cytosol]. Lysine/Cadaverine antiporter, encoded by ERR1022316.contigs.RAST.CDS.3024.
- calcium(2+) [extracellular space] + H+ [cytosol] => calcium(2+) [cytosol] + H+ [extracellular space]. Calcium transport via proton antiport, irreversible, encoded by ERR1022316.contigs.RAST.CDS.3459.
- ATP [cytosol] + Cob(I)alamin [extracellular space] + H2O [cytosol] => ADP [cytosol] + Cob(I)alamin [cytosol] + H+ [cytosol] + phosphate [cytosol]. Cob(1)alamin transport via ABC system (EC 3.6.3.33), encoded by unknown gene and (ERR1022316.contigs.RAST.CDS.2848 or ERR1022316.contigs.RAST.CDS.1908) and (ERR1022316.contigs.RAST.CDS.2849 or ERR1022316.contigs.RAST.CDS.1907) and (ERR1022316.contigs.RAST.CDS.2847 or ERR1022316.contigs.RAST.CDS.1909).
- ATP [cytosol] + Cob(II)alamin [extracellular space] + H2O [cytosol] => ADP [cytosol] + Cob(II)alamin [cytosol] + H+ [cytosol] + phosphate [cytosol]. Cob(II)alamin transport via ABC system, encoded by (ERR1022316.contigs.RAST.CDS.1908 or ERR1022316.contigs.RAST.CDS.2848) and (ERR1022316.contigs.RAST.CDS.2847 or ERR1022316.contigs.RAST.CDS.1909) and (ERR1022316.contigs.RAST.CDS.2849 or ERR1022316.contigs.RAST.CDS.1907).
- ATP [cytosol] + Cadmium [cytosol] + H2O [cytosol] => ADP [cytosol] + Cadmium [extracellular space] + H+ [cytosol] + phosphate [cytosol]. cadmium transport out via ABC system (EC 3.6.3.3, 3.6.3.46), encoded by ERR1022316.contigs.RAST.CDS.39 or ERR1022316.contigs.RAST.CDS.1863 or ERR1022316.contigs.RAST.CDS.1567.
- cellobiose [extracellular space] + Phosphoenolpyruvate [cytosol] => 6-Phospho-beta-D-glucosyl-(1,4)-D-glucose [cytosol] + Pyruvate [cytosol]. cellobiose transport via PEPPyr PTS, encoded by ((ERR1022316.contigs.RAST.CDS.1648 or ERR1022316.contigs.RAST.CDS.611) and (ERR1022316.contigs.RAST.CDS.608 or ERR1022316.contigs.RAST.CDS.3089 or ERR1022316.contigs.RAST.CDS.1646)) or (ERR1022316.contigs.RAST.CDS.1647 or ERR1022316.contigs.RAST.CDS.612).
- ATP [cytosol] + L-cysteinylglycine [extracellular space] + H2O [cytosol] => ADP [cytosol] + L-cysteinylglycine [cytosol] + H+ [cytosol] + phosphate [cytosol]. L-cysteinylglycine transport via ABC system, encoded by ERR1022316.contigs.RAST.CDS.295 or ERR1022316.contigs.RAST.CDS.293 or ERR1022316.contigs.RAST.CDS.294 or (ERR1022316.contigs.RAST.CDS.3326 or ERR1022316.contigs.RAST.CDS.2006 or ERR1022316.contigs.RAST.CDS.296 or ERR1022316.contigs.RAST.CDS.3329 or ERR1022316.contigs.RAST.CDS.214).
- CO2 [extracellular space] <=> CO2 [cytosol]. CO2 Transporter via Diffusion, no gene assigned.
- Co2+ [cytosol] <=> Co2+ [extracellular space]. cobalt transport in/out via permease (no H+), encoded by ERR1022316.contigs.RAST.CDS.421.
- chromate [cytosol] + H+ [extracellular space] <=> chromate [extracellular space] + H+ [cytosol]. chromate transport out via proton antiport, encoded by ERR1022316.contigs.RAST.CDS.2621 or ERR1022316.contigs.RAST.CDS.153 or ERR1022316.contigs.RAST.CDS.152.
- cytosine [extracellular space] + H+ [extracellular space] <=> cytosine [cytosol] + H+ [cytosol]. cytosine transport inout via proton symporter, encoded by ERR1022316.contigs.RAST.CDS.3554.
- Cytidine [extracellular space] + H+ [extracellular space] <=> Cytidine [cytosol] + H+ [cytosol]. Cytidine Transport in via Proton Symport, Reversible, encoded by ERR1022316.contigs.RAST.CDS.1439.
- 2-deoxyadenosine [extracellular space] + H+ [extracellular space] <=> 2-deoxyadenosine [cytosol] + H+ [cytosol]. deoxyadenosine transport in via proton symport reversible, encoded by ERR1022316.contigs.RAST.CDS.1439 and unknown gene.
- D-alanine [extracellular space] + H+ [extracellular space] <=> D-alanine [cytosol] + H+ [cytosol]. D-Alanine Transport via Proton Symport, encoded by ERR1022316.contigs.RAST.CDS.1277.
- meso-2,6-Diaminoheptanedioate [extracellular space] + ATP [cytosol] + H2O [cytosol] => meso-2,6-Diaminoheptanedioate [cytosol] + ADP [cytosol] + H+ [cytosol] + phosphate [cytosol]. M-diaminopimelic acid ABC transport, no gene assigned.
- Deoxycytidine [extracellular space] + H+ [extracellular space] <=> Deoxycytidine [cytosol] + H+ [cytosol]. deoxycytidine transport in via proton symport reversible, encoded by ERR1022316.contigs.RAST.CDS.1439.
- Deoxyguanosine [extracellular space] + H+ [extracellular space] => Deoxyguanosine [cytosol] + H+ [cytosol]. deoxyguanosine transport in via proton symport, encoded by ERR1022316.contigs.RAST.CDS.1439.
- Deoxyinosine [extracellular space] + H+ [extracellular space] => Deoxyinosine [cytosol] + H+ [cytosol]. deoxyinosine transport in via proton symport, encoded by ERR1022316.contigs.RAST.CDS.1439.
- ATP [cytosol] + 2-deoxy-D-ribose [extracellular space] + H2O [cytosol] => ADP [cytosol] + 2-deoxy-D-ribose [cytosol] + H+ [cytosol] + phosphate [cytosol]. Deoxyribose transport via ABC system, encoded by unknown gene and ERR1022316.contigs.RAST.CDS.632 and unknown genes.
- Deoxyuridine [extracellular space] + H+ [extracellular space] => Deoxyuridine [cytosol] + H+ [cytosol]. deoxyuridine transport in via proton symport, encoded by ERR1022316.contigs.RAST.CDS.1439.
- H+ [extracellular space] + D-lactate [extracellular space] <=> H+ [cytosol] + D-lactate [cytosol]. D-Lactate Transport via Proton Symport, no gene assigned.
- ATP [cytosol] + ethanesulfonate [extracellular space] + H2O [cytosol] => ADP [cytosol] + ethanesulfonate [cytosol] + H+ [cytosol] + phosphate [cytosol]. ethanesulfonate transport via ABC system, encoded by unknown gene and ERR1022316.contigs.RAST.CDS.1682 and unknown gene.
- Ethanol [extracellular space] + H+ [extracellular space] <=> Ethanol [cytosol] + H+ [cytosol]. ethanol reversible transport via proton symport, no gene assigned.
- ATP [cytosol] + Fe2+ [extracellular space] + H2O [cytosol] => ADP [cytosol] + Fe2+ [cytosol] + H+ [cytosol] + phosphate [cytosol]. iron (II) transport via ABC system, encoded by ERR1022316.contigs.RAST.CDS.3341 or ERR1022316.contigs.RAST.CDS.2316 or ERR1022316.contigs.RAST.CDS.1226.
- ATP [cytosol] + Fe3+ [extracellular space] + H2O [cytosol] => ADP [cytosol] + Fe3+ [cytosol] + H+ [cytosol] + phosphate [cytosol]. iron (III) transport via ABC system (EC 3.6.3.30), no gene assigned.
- ATP [cytosol] + Ferrichrome [extracellular space] + H2O [cytosol] => ADP [cytosol] + Ferrichrome [cytosol] + H+ [cytosol] + phosphate [cytosol]. Ferrichrome transport via ABC module, encoded by ERR1022316.contigs.RAST.CDS.3216 and unknown genes.
- Folate [extracellular space] + H+ [extracellular space] <=> Folate [cytosol] + H+ [cytosol]. Folate Transport via Proton Symport, no gene assigned.
- Formate [extracellular space] <=> Formate [cytosol]. formate transport via diffusion, no gene assigned.
- D-Fructose [extracellular space] + Phosphoenolpyruvate [cytosol] => D-Fructose 1-phosphate [cytosol] + Pyruvate [cytosol]. D-fructose transport via PEP:Pyr PTS, encoded by ERR1022316.contigs.RAST.CDS.2649 and unknown gene and ERR1022316.contigs.RAST.CDS.2649 and ERR1022316.contigs.RAST.CDS.3724 and ERR1022316.contigs.RAST.CDS.2649.
- galactitol [extracellular space] + Phosphoenolpyruvate [cytosol] => Galactitol 1-phosphate [cytosol] + Pyruvate [cytosol]. Galactitol transport via PEP:Pyr PTS, encoded by ERR1022316.contigs.RAST.CDS.2927 and unknown gene and ERR1022316.contigs.RAST.CDS.3724 and ERR1022316.contigs.RAST.CDS.2928 and unknown gene.
- D-Glucosamine [extracellular space] + Phosphoenolpyruvate [cytosol] => D-Glucosamine 6-phosphate [cytosol] + Pyruvate [cytosol]. D-glucosamine transport via PEP:Pyr PTS, encoded by unknown gene and ERR1022316.contigs.RAST.CDS.3724.
- ATP [cytosol] + D-glucose [extracellular space] + H2O [cytosol] => ADP [cytosol] + D-glucose [cytosol] + H+ [cytosol] + phosphate [cytosol]. D-glucose transport via ABC system (EC 3.6.3.17), encoded by ((ERR1022316.contigs.RAST.CDS.1654 or ERR1022316.contigs.RAST.CDS.2854) and (ERR1022316.contigs.RAST.CDS.2853 or ERR1022316.contigs.RAST.CDS.1655 or ERR1022316.contigs.RAST.CDS.2533) and (ERR1022316.contigs.RAST.CDS.1656 or ERR1022316.contigs.RAST.CDS.120)) or ERR1022316.contigs.RAST.CDS.2342.
- D-glucose [extracellular space] + Phosphoenolpyruvate [cytosol] => D-Glucose 6-phosphate [cytosol] + Pyruvate [cytosol]. D-glucose transport via PEP:Pyr PTS, encoded by (ERR1022316.contigs.RAST.CDS.1505 and unknown genes and ERR1022316.contigs.RAST.CDS.3724 and ERR1022316.contigs.RAST.CDS.1505) or ((ERR1022316.contigs.RAST.CDS.2018 or ERR1022316.contigs.RAST.CDS.1123) and (ERR1022316.contigs.RAST.CDS.1123 or ERR1022316.contigs.RAST.CDS.2018)).
- ATP [cytosol] + L-glutamine [extracellular space] + H2O [cytosol] => ADP [cytosol] + L-glutamine [cytosol] + H+ [cytosol] + phosphate [cytosol]. L-glutamine transport via ABC system (EC 3.6.3.21), encoded by unknown genes and ERR1022316.contigs.RAST.CDS.3671.
- L-glutamate [extracellular space] + H+ [extracellular space] <=> L-glutamate [cytosol] + H+ [cytosol]. L-glutamate transport via proton symport, reversible, encoded by ERR1022316.contigs.RAST.CDS.2826 or ERR1022316.contigs.RAST.CDS.1856.
- ATP [cytosol] + Glycyl-L-asparagine [extracellular space] + H2O [cytosol] => ADP [cytosol] + Glycyl-L-asparagine [cytosol] + H+ [cytosol] + phosphate [cytosol]. Glycyl-L-asparagine transport via ABC system, encoded by ERR1022316.contigs.RAST.CDS.295 or ERR1022316.contigs.RAST.CDS.293 or ERR1022316.contigs.RAST.CDS.294 or (ERR1022316.contigs.RAST.CDS.3329 or ERR1022316.contigs.RAST.CDS.296 or ERR1022316.contigs.RAST.CDS.214 or ERR1022316.contigs.RAST.CDS.3326 or ERR1022316.contigs.RAST.CDS.2006).
- ATP [cytosol] + Glycyl-L-aspartate [extracellular space] + H2O [cytosol] => ADP [cytosol] + Glycyl-L-aspartate [cytosol] + H+ [cytosol] + phosphate [cytosol]. Glycyl-L-aspartate transport via ABC system, encoded by ERR1022316.contigs.RAST.CDS.295 or ERR1022316.contigs.RAST.CDS.293 or ERR1022316.contigs.RAST.CDS.294 or (ERR1022316.contigs.RAST.CDS.2006 or ERR1022316.contigs.RAST.CDS.3326 or ERR1022316.contigs.RAST.CDS.214 or ERR1022316.contigs.RAST.CDS.3329 or ERR1022316.contigs.RAST.CDS.296).
- ATP [cytosol] + glycine betaine [extracellular space] + H2O [cytosol] => ADP [cytosol] + glycine betaine [cytosol] + H+ [cytosol] + phosphate [cytosol]. Glycine betaine transport via ABC system, encoded by ERR1022316.contigs.RAST.CDS.1961.
- ATP [cytosol] + Glycerol 3-phosphate [extracellular space] + H2O [cytosol] => ADP [cytosol] + Glycerol 3-phosphate [cytosol] + H+ [cytosol] + phosphate [cytosol]. sn-Glycerol 3-phosphate transport via ABC system (EC 3.6.3.20), encoded by (ERR1022316.contigs.RAST.CDS.2276 or ERR1022316.contigs.RAST.CDS.2539) or ERR1022316.contigs.RAST.CDS.2540 or ERR1022316.contigs.RAST.CDS.2541.
- ATP [cytosol] + Gly-Cys [extracellular space] + H2O [cytosol] => ADP [cytosol] + Gly-Cys [cytosol] + H+ [cytosol] + phosphate [cytosol]. Gly-Cys ABC transporter, encoded by ERR1022316.contigs.RAST.CDS.295 or ERR1022316.contigs.RAST.CDS.293 or ERR1022316.contigs.RAST.CDS.294 or (ERR1022316.contigs.RAST.CDS.3329 or ERR1022316.contigs.RAST.CDS.296 or ERR1022316.contigs.RAST.CDS.214 or ERR1022316.contigs.RAST.CDS.3326 or ERR1022316.contigs.RAST.CDS.2006).
- ATP [cytosol] + Glycyl-L-glutamine [extracellular space] + H2O [cytosol] => ADP [cytosol] + Glycyl-L-glutamine [cytosol] + H+ [cytosol] + phosphate [cytosol]. Glycyl-L-glutamine transport via ABC system, encoded by ERR1022316.contigs.RAST.CDS.295 or ERR1022316.contigs.RAST.CDS.293 or ERR1022316.contigs.RAST.CDS.294 or (ERR1022316.contigs.RAST.CDS.296 or ERR1022316.contigs.RAST.CDS.3329 or ERR1022316.contigs.RAST.CDS.214 or ERR1022316.contigs.RAST.CDS.3326 or ERR1022316.contigs.RAST.CDS.2006).
- ATP [cytosol] + Glycyl-L-glutamate [extracellular space] + H2O [cytosol] => ADP [cytosol] + Glycyl-L-glutamate [cytosol] + H+ [cytosol] + phosphate [cytosol]. Glycyl-L-glutamate transport via ABC system, encoded by ERR1022316.contigs.RAST.CDS.295 or ERR1022316.contigs.RAST.CDS.293 or ERR1022316.contigs.RAST.CDS.294 or (ERR1022316.contigs.RAST.CDS.2006 or ERR1022316.contigs.RAST.CDS.3326 or ERR1022316.contigs.RAST.CDS.214 or ERR1022316.contigs.RAST.CDS.3329 or ERR1022316.contigs.RAST.CDS.296).
- Glycylleucine [extracellular space] + H+ [extracellular space] => Glycylleucine [cytosol] + H+ [cytosol]. Transport of Glycylleucine by the Apical Pept1 Amino Acid Transporters, encoded by ERR1022316.contigs.RAST.CDS.295 or ERR1022316.contigs.RAST.CDS.293 or ERR1022316.contigs.RAST.CDS.294 or (ERR1022316.contigs.RAST.CDS.2006 or ERR1022316.contigs.RAST.CDS.3326 or ERR1022316.contigs.RAST.CDS.214 or ERR1022316.contigs.RAST.CDS.296 or ERR1022316.contigs.RAST.CDS.3329).
- ATP [cytosol] + Glycyl-L-methionine [extracellular space] + H2O [cytosol] => ADP [cytosol] + Glycyl-L-methionine [cytosol] + H+ [cytosol] + phosphate [cytosol]. Glycyl-L-methionine transport via ABC system, encoded by ERR1022316.contigs.RAST.CDS.295 or ERR1022316.contigs.RAST.CDS.293 or ERR1022316.contigs.RAST.CDS.294 or (ERR1022316.contigs.RAST.CDS.296 or ERR1022316.contigs.RAST.CDS.3329 or ERR1022316.contigs.RAST.CDS.214 or ERR1022316.contigs.RAST.CDS.3326 or ERR1022316.contigs.RAST.CDS.2006).
- ATP [cytosol] + Glycylphenylalanine [extracellular space] + H2O [cytosol] => ADP [cytosol] + Glycylphenylalanine [cytosol] + H+ [cytosol] + phosphate [cytosol]. Glycyl-L-phenylalanine transport via ABC system, encoded by ERR1022316.contigs.RAST.CDS.295 or ERR1022316.contigs.RAST.CDS.293 or ERR1022316.contigs.RAST.CDS.294 or (ERR1022316.contigs.RAST.CDS.3326 or ERR1022316.contigs.RAST.CDS.2006 or ERR1022316.contigs.RAST.CDS.3329 or ERR1022316.contigs.RAST.CDS.296 or ERR1022316.contigs.RAST.CDS.214).

Subsystem: Transport, extracellular